Pyrimidine metabolism in an organism or community that the file does not name
Subsystem of SRR9220233.asm1 (Gibbons-Lab/2021_microbiome_course_data), a genome-scale metabolic model of an organism or community that the file does not name. It holds 4 reactions and 3 genes.
The model file names no subsystems; reactions are grouped by the subsystem or pathway that their identifiers have in BiGG, VMH, KEGG or MetaCyc, so a group may be only a fragment of its pathway.

1. DCTP deaminase, EC 3.5.4.13
   CTP + H2O + H+ -> Ammonium + UTP  (cytosol)
   Genes: k141_11_14

2. RNTR4_2
   Reduced FMN + UTP -> DUTP + FMN C17H19N4O9P + H2O  (cytosol)
   Genes: k141_17_251

3. Pyruvate kinase(5), EC 2.7.1.40
   H+ + IDP + Phosphoenolpyruvate -> ITP + Pyruvate  (cytosol)
   Genes: k141_12_238

4. RNTR3_2
   CTP + Reduced FMN -> DCTP + FMN C17H19N4O9P + H2O  (cytosol)
   Genes: k141_17_251

Genes: k141_11_14, k141_12_238, k141_17_251